A KEGG organism pathway
Organism: Chlamydia trachomatis L2c (Prokaryotes > Bacteria > Chlamydiota > Chlamydia)
The steps and any description are KEGG's general ones. This genome's genes are matched to them by orthology.

[Reaction sequence 1]
1) Pyruvate + Thiamin diphosphate => 2-(alpha-Hydroxyethyl)thiamine diphosphate. Pyruvate + Thiamin diphosphate <=> 2-(alpha-Hydroxyethyl)thiamine diphosphate + CO2 (R00014, EC 1.2.4.1). Catalysed by pyruvate dehydrogenase E1 component subunit alpha: pdhA (CTL2C_289); pyruvate dehydrogenase E1 component subunit beta: CTL2C_692.
2) 2-(alpha-Hydroxyethyl)thiamine diphosphate + Enzyme N6-(lipoyl)lysine <=> [Dihydrolipoyllysine-residue acetyltransferase] S-acetyldihydrolipoyllysine + Thiamin diphosphate (R03270, EC 1.2.4.1). Catalysed by pyruvate dehydrogenase E1 component subunit alpha: pdhA; pyruvate dehydrogenase E1 component subunit beta: CTL2C_692.
3) [Dihydrolipoyllysine-residue acetyltransferase] S-acetyldihydrolipoyllysine => Acetyl-CoA + Enzyme N6-(dihydrolipoyl)lysine. Acetyl-CoA + Enzyme N6-(dihydrolipoyl)lysine <=> CoA + [Dihydrolipoyllysine-residue acetyltransferase] S-acetyldihydrolipoyllysine (R02569, EC 2.3.1.12). Catalysed by pyruvate dehydrogenase E2 component (dihydrolipoyllysine-residue acetyltransferase): CTL2C_570.
Alternative to steps 1-3: Pyruvate => Acetyl-CoA. Pyruvate + CoA + NAD+ <=> Acetyl-CoA + CO2 + NADH + H+ (R00209, EC 1.2.1.104). Catalysed by pyruvate dehydrogenase E1 component subunit alpha: pdhA; pyruvate dehydrogenase E1 component subunit beta: CTL2C_692; dihydrolipoyl dehydrogenase: lpdA (CTL2C_451); pyruvate dehydrogenase E2 component (dihydrolipoyllysine-residue acetyltransferase): CTL2C_570.
4) Enzyme N6-(dihydrolipoyl)lysine <=> Enzyme N6-(lipoyl)lysine. Enzyme N6-(dihydrolipoyl)lysine + NAD+ <=> Enzyme N6-(lipoyl)lysine + NADH + H+ (R07618, EC 1.8.1.4). Catalysed by dihydrolipoyl dehydrogenase: lpdA.

[Reaction sequence 2 (genes listed for only part of it)]
1) Octanoyl-[acp] => [Lipoyl-carrier protein E2]-N6-octanoyl-L-lysine. Reaction R12427. No gene is listed for this step.
2) [Lipoyl-carrier protein E2]-N6-octanoyl-L-lysine => Enzyme N6-(dihydrolipoyl)lysine. [Lipoyl-carrier protein E2]-N6-octanoyl-L-lysine + [Fe-S] cluster scaffold protein carrying a [4Fe-4S]2+ cluster + 2 S-Adenosyl-L-methionine + 2 Reduced [2Fe-2S] ferredoxin + 8 H+ <=> Enzyme N6-(dihydrolipoyl)lysine + [Fe-S] cluster scaffold protein + 2 Hydrogen sulfide + 4 Fe2+ + 2 L-Methionine + 2 5'-Deoxyadenosine + 2 Oxidized [2Fe-2S] ferredoxin (R12423, EC 2.8.1.8). Catalysed by lipoyl synthase: lipA (CTL2C_134).
3) From the substrate of step 1: Octanoyl-[acp] => [Glycine cleavage system H]-N6-octanoyl-L-lysine. Reaction R12428. No gene is listed for this step.
4) [Glycine cleavage system H]-N6-octanoyl-L-lysine => Dihydrolipoylprotein. [Glycine cleavage system H]-N6-octanoyl-L-lysine + [Fe-S] cluster scaffold protein carrying a [4Fe-4S]2+ cluster + 2 S-Adenosyl-L-methionine + 2 Reduced [2Fe-2S] ferredoxin + 8 H+ <=> Dihydrolipoylprotein + [Fe-S] cluster scaffold protein + 2 Hydrogen sulfide + 4 Fe2+ + 2 L-Methionine + 2 5'-Deoxyadenosine + 2 Oxidized [2Fe-2S] ferredoxin (R12424, EC 2.8.1.8). Catalysed by lipoyl synthase: lipA.

[Further reactions]
Dihydrolipoylprotein <=> Lipoylprotein. Dihydrolipoylprotein + NAD+ <=> Lipoylprotein + NADH + H+ (R03815, EC 1.8.1.4). Catalysed by dihydrolipoyl dehydrogenase: lpdA.
2-Oxoglutarate + Thiamin diphosphate => 3-Carboxy-1-hydroxypropyl-ThPP. 2-Oxoglutarate + Thiamin diphosphate <=> 3-Carboxy-1-hydroxypropyl-ThPP + CO2 (R00621, EC 1.2.4.2). Catalysed by 2-oxoglutarate dehydrogenase E1 component: sucA (CTL2C_905).
3-Carboxy-1-hydroxypropyl-ThPP + Enzyme N6-(lipoyl)lysine <=> [Dihydrolipoyllysine-residue succinyltransferase] S-succinyldihydrolipoyllysine + Thiamin diphosphate (R03316, EC 1.2.4.2). Catalysed by 2-oxoglutarate dehydrogenase E1 component: sucA.
Links Thiamin diphosphate + 3-Methyl-2-oxobutanoic acid and 2-Methyl-1-hydroxypropyl-ThPP. 3-Methyl-2-oxobutanoic acid + Thiamin diphosphate <=> 2-Methyl-1-hydroxypropyl-ThPP + CO2 (R07599, EC 1.2.4.4). Catalysed by 2-oxoisovalerate dehydrogenase E1 component: CTL2C_951.
Links 2-Methyl-1-hydroxypropyl-ThPP + Enzyme N6-(lipoyl)lysine and Thiamin diphosphate + [Dihydrolipoyllysine-residue (2-methylpropanoyl)transferase] S-(2-methylpropanoyl)dihydrolipoyllysine. 2-Methyl-1-hydroxypropyl-ThPP + Enzyme N6-(lipoyl)lysine <=> [Dihydrolipoyllysine-residue (2-methylpropanoyl)transferase] S-(2-methylpropanoyl)dihydrolipoyllysine + Thiamin diphosphate (R07600, EC 1.2.4.4). Catalysed by 2-oxoisovalerate dehydrogenase E1 component: CTL2C_951.
Links Thiamin diphosphate + 4-Methyl-2-oxopentanoate and 3-Methyl-1-hydroxybutyl-ThPP. 4-Methyl-2-oxopentanoate + Thiamin diphosphate <=> 3-Methyl-1-hydroxybutyl-ThPP + CO2 (R07601, EC 1.2.4.4). Catalysed by 2-oxoisovalerate dehydrogenase E1 component: CTL2C_951.
Links 3-Methyl-1-hydroxybutyl-ThPP + Enzyme N6-(lipoyl)lysine and Thiamin diphosphate + [Dihydrolipoyllysine-residue (2-methylpropanoyl)transferase] S-(3-methylbutanoyl)dihydrolipoyllysine. 3-Methyl-1-hydroxybutyl-ThPP + Enzyme N6-(lipoyl)lysine <=> [Dihydrolipoyllysine-residue (2-methylpropanoyl)transferase] S-(3-methylbutanoyl)dihydrolipoyllysine + Thiamin diphosphate (R07602, EC 1.2.4.4). Catalysed by 2-oxoisovalerate dehydrogenase E1 component: CTL2C_951.
Links Thiamin diphosphate + (S)-3-Methyl-2-oxopentanoic acid and 2-Methyl-1-hydroxybutyl-ThPP. (S)-3-Methyl-2-oxopentanoic acid + Thiamin diphosphate <=> 2-Methyl-1-hydroxybutyl-ThPP + CO2 (R07603, EC 1.2.4.4). Catalysed by 2-oxoisovalerate dehydrogenase E1 component: CTL2C_951.
Links 2-Methyl-1-hydroxybutyl-ThPP + Enzyme N6-(lipoyl)lysine and Thiamin diphosphate + [Dihydrolipoyllysine-residue (2-methylpropanoyl)transferase] S-(2-methylbutanoyl)dihydrolipoyllysine. 2-Methyl-1-hydroxybutyl-ThPP + Enzyme N6-(lipoyl)lysine <=> [Dihydrolipoyllysine-residue (2-methylpropanoyl)transferase] S-(2-methylbutanoyl)dihydrolipoyllysine + Thiamin diphosphate (R07604, EC 1.2.4.4). Catalysed by 2-oxoisovalerate dehydrogenase E1 component: CTL2C_951.
[Dihydrolipoyllysine-residue succinyltransferase] S-glutaryldihydrolipoyllysine => Enzyme N6-(dihydrolipoyl)lysine + Glutaryl-CoA. Glutaryl-CoA + Enzyme N6-(dihydrolipoyl)lysine <=> CoA + [Dihydrolipoyllysine-residue succinyltransferase] S-glutaryldihydrolipoyllysine (R02571, EC 2.3.1.61). Catalysed by 2-oxoglutarate dehydrogenase E2 component (dihydrolipoamide succinyltransferase): sucB (CTL2C_135), CTL2C_639.
[Dihydrolipoyllysine-residue succinyltransferase] S-succinyldihydrolipoyllysine => Succinyl-CoA + Enzyme N6-(dihydrolipoyl)lysine. Succinyl-CoA + Enzyme N6-(dihydrolipoyl)lysine <=> CoA + [Dihydrolipoyllysine-residue succinyltransferase] S-succinyldihydrolipoyllysine (R02570, EC 2.3.1.61). Catalysed by 2-oxoglutarate dehydrogenase E2 component (dihydrolipoamide succinyltransferase): sucB, CTL2C_639.
(R)-Lipoate => Lipoyl-AMP. ATP + (R)-Lipoate <=> Diphosphate + Lipoyl-AMP (R07770, EC 6.3.1.20). Catalysed by lipoate---protein ligase: CTL2C_37, CTL2C_915.
Octanoic acid => [Lipoyl-carrier protein E2]-N6-octanoyl-L-lysine. ATP + Octanoic acid + Lipoyl-carrier protein E2 <=> [Lipoyl-carrier protein E2]-N6-octanoyl-L-lysine + AMP + Diphosphate (R12429, EC 6.3.1.20). Catalysed by lipoate---protein ligase: CTL2C_37, CTL2C_915.
(R)-Lipoate => Lipoylprotein. ATP + (R)-Lipoate + Glycine cleavage system H <=> Lipoylprotein + AMP + Diphosphate (R12433, EC 6.3.1.20). Catalysed by lipoate---protein ligase: CTL2C_37, CTL2C_915.
Dihydrolipoate => Dihydrolipoyl-AMP. ATP + Dihydrolipoate <=> Dihydrolipoyl-AMP + Diphosphate (R12434). Catalysed by lipoate---protein ligase: CTL2C_37, CTL2C_915.
(R)-Lipoate => Enzyme N6-(lipoyl)lysine. ATP + (R)-Lipoate + Lipoyl-carrier protein E2 <=> Enzyme N6-(lipoyl)lysine + AMP + Diphosphate (R12449, EC 6.3.1.20). Catalysed by lipoate---protein ligase: CTL2C_37, CTL2C_915.

[Other genes on the map]
CTL2C_83: glycine cleavage H-family protein [K02437]

The pathway described above: Lipoic acid metabolism - Chlamydia trachomatis L2c
KEGG pathway cto00785
Class: Metabolism > Metabolism of cofactors and vitamins

[Modules complete in this genome]
Pyruvate oxidation, pyruvate => acetyl-CoA (M00307)
